One subsystem of Path2Models BMID000000141048, a genome-scale metabolic model of Yersinia pestis (strain Z176003): 33 reactions and 34 genes.
The model assigns no subsystems; reactions are grouped by the KEGG pathway of their KEGG reaction, so a group may be only a fragment of its pathway. Arrows are two-way because the pipeline did not curate directions.

- ATP + L-aspartate(1-) ⇌ 4-phosphonato-L-aspartic acid(2-) + ADP in the intracellular. ATP:L-aspartate 4-phosphotransferase (EC 2.7.2.4), encoded by YPZ3_0099 or YPZ3_0446 or YPZ3_3279.
- H(+) + 4-phosphonato-L-aspartic acid(2-) + NADPH ⇌ L-aspartate 4-semialdehyde + NADP(+) + phosphate in the intracellular. L-Aspartate-4-semialdehyde:NADP+ oxidoreductase (phosphorylating) (EC 1.2.1.11), encoded by YPZ3_2213.
- H(+) + NADH(2-) + L-aspartate 4-semialdehyde ⇌ L-homoserine zwitterion + NAD(+) in the intracellular. L-Homoserine:NAD+ oxidoreductase (EC 1.1.1.3), encoded by YPZ3_0099 or YPZ3_0446.
- H(+) + O-phosphonato-L-homoserine(2-) + ADP ⇌ ATP + L-homoserine zwitterion in the intracellular. ATP:L-homoserine O-phosphotransferase (EC 2.7.1.39), encoded by YPZ3_0447.
- H(+) + L-aspartate 4-semialdehyde + NADPH ⇌ L-homoserine zwitterion + NADP(+) in the intracellular. L-homoserine:NADP+ oxidoreductase (EC 1.1.1.3), encoded by YPZ3_0099 or YPZ3_0446.
- H2O + betaine aldehyde + NADP(+) ⇌ 2 H(+) + betaine + NADPH in the intracellular. p-Cumic alcohol:NADP+ oxidoreductase (EC 1.2.1.8), encoded by YPZ3_1056.
- H2O + betaine aldehyde + NAD(+) ⇌ 2 H(+) + NADH(2-) + betaine in the intracellular. p-cumic alcohol:NAD+ oxidoreductase (EC 1.2.1.3, 1.2.1.8), encoded by YPZ3_1056.
- homocysteine zwitterion + betaine ⇌ N,N-dimethylglycine zwitterion + L-methionine zwitterion in the intracellular. Trimethylaminoacetate:L-homosysteine S-methyltransferase (EC 2.1.1.5), encoded by YPZ3_3283 or YPZ3_3345.
- H(+) + NADH(2-) + 3-phospho-hydroxypyruvate ⇌ 3-phospho-D-glycerate + NAD(+) in the intracellular. 3-Phospho-D-glycerate:NAD+ 2-oxidoreductase (EC 1.1.1.95), encoded by YPZ3_0810 or YPZ3_1177.
- 3-phospho-D-glycerate ⇌ 2-phospho-D-glycerate in the intracellular. 2-Phospho-D-glycerate 2,3-phosphomutase (EC 5.4.2.1, 5.4.2.4), encoded by YPZ3_0059 or YPZ3_0442 or YPZ3_1028.
- H(+) + 3-phospho-D-glycerate + ADP ⇌ D-glycerate + ATP in the intracellular. ATP:(R)-glycerate 3-phosphotransferase (EC 2.7.1.31), encoded by YPZ3_2185.
- H(+) + NADH(2-) + 3-hydroxypyruvate ⇌ D-glycerate + NAD(+) in the intracellular. D-Glycerate:NAD+ 2-oxidoreductase (EC 1.1.1.26, 1.1.1.29, 1.1.1.79, 1.1.1.81), encoded by YPZ3_2240.
- H(+) + 3-hydroxypyruvate + NADPH ⇌ D-glycerate + NADP(+) in the intracellular. D-Glycerate:NADP+ 2-oxidoreductase (EC 1.1.1.79, 1.1.1.81, 1.1.1.92), encoded by YPZ3_2240.
- H(+) + betaine aldehyde + NADPH ⇌ NADP(+) + choline in the intracellular. R08558 (EC 1.1.1.-, 1.1.1.1), encoded by YPZ3_1055.
- choline + an oxidized electron acceptor ⇌ AH2 + betaine aldehyde in the intracellular. choline:acceptor 1-oxidoreductase (EC 1.1.99.1), encoded by YPZ3_1055.
- H(+) + NADH(2-) + betaine aldehyde ⇌ NAD(+) + choline in the intracellular. R08557 (EC 1.1.1.-, 1.1.1.1, 1.1.99.1), encoded by YPZ3_1055.
- 2 H(+) + NADH(2-) + L-2-amino-3-oxobutanoate ⇌ L-threonine zwitterion + NAD(+) in the intracellular. L-threonine:NAD+ oxidoreductase (EC 1.1.1.103), encoded by YPZ3_0055.
- H(+) + NADH(2-) + lipoylprotein ⇌ dihydrolipoylprotein + NAD(+) in the intracellular. dihydrolipoylprotein:NAD+ oxidoreductase (EC 1.8.1.4), encoded by YPZ3_3014 or YPZ3_3458.
- NH4(+) + dihydrolipoylprotein + (6R)-5,10-methylenetetrahydrofolate ⇌ (6S)-5,6,7,8-tetrahydrofolate + S(8)-aminomethyldihydrolipoylprotein in the intracellular. S-aminomethyldihydrolipoylprotein:(6S)-tetrahydrofolate aminomethyltransferase (ammonia-forming) (EC 2.1.2.10), encoded by YPZ3_0817 or YPZ3_2424.
- CO(2) + S(8)-aminomethyldihydrolipoylprotein ⇌ glycine + lipoylprotein in the intracellular. glycine:lipoylprotein oxidoreductase (decarboxylating and acceptor-aminomethylating) (EC 1.4.4.2), encoded by YPZ3_0819.
- glycine + acetaldehyde ⇌ L-allothreonine zwitterion in the intracellular. L-Allothreonine acetaldehyde-lyase (EC 4.1.2.48, 4.1.2.49, 4.1.2.5), encoded by YPZ3_1239.
- (6R)-5,10-methylenetetrahydrofolate + H2O + glycine ⇌ L-serine + (6S)-5,6,7,8-tetrahydrofolate in the intracellular. 5,10-Methylenetetrahydrofolate:glycine hydroxymethyltransferase (EC 2.1.2.1), encoded by YPZ3_2424 or YPZ3_0817.
- H2O + O-phospho-L-serine ⇌ L-serine + phosphate in the intracellular. O-phospho-L-serine phosphohydrolase (EC 3.1.3.2, 3.1.3.26, 3.1.3.3, 3.1.3.8), encoded by YPZ3_0429.
- NH4(+) + pyruvate ⇌ L-serine in the intracellular. L-serine ammonia-lyase (EC 4.2.1.13, 4.3.1.15, 4.3.1.17, 4.3.1.19), encoded by YPZ3_1947 or YPZ3_3439 or YPZ3_3508.
- H(+) + CMP + 3-sn-phosphatidyl-L-serine ⇌ a CDP-diacylglycerol + L-serine in the intracellular. CDP-diacylglycerol:L-serine 3-phosphatidyltransferase (EC 2.7.8.8), encoded by YPZ3_2877.
- H2O + D-glyceraldehyde 3-phosphate + L-tryptophan zwitterion ⇌ L-serine + (1S,2R)-1-C-(indol-3-yl)glycerol 3-phosphate(2-) in the intracellular. L-serine hydro-lyase [adding 1-C-(indol-3-yl)glycerol 3-phosphate; L-tryptophan and glyceraldehyde-3-phosphate-forming] (EC 4.2.1.20), encoded by YPZ3_1646 or YPZ3_1647.
- L-serine + glyoxylate ⇌ glycine + 3-hydroxypyruvate in the intracellular. L-Serine:glyoxylate aminotransferase (EC 2.6.1.45), encoded by YPZ3_2424.
- glycine + acetaldehyde ⇌ L-threonine zwitterion in the intracellular. L-threonine acetaldehyde-lyase (glycine-forming) (EC 4.1.2.48, 4.1.2.5), encoded by YPZ3_1239.
- NH4(+) + 2-oxobutanoate ⇌ L-threonine zwitterion in the intracellular. L-threonine ammonia-lyase (2-oxobutanoate-forming) (EC 4.3.1.19), encoded by YPZ3_3439 or YPZ3_3508.
- O-phosphonato-L-homoserine(2-) + H2O ⇌ L-threonine zwitterion + phosphate in the intracellular. O-phospho-L-homoserine phosphate-lyase (adding water;L-threonine-forming) (EC 4.2.3.1, 4.2.99.2), encoded by YPZ3_0448.
- H(+) + CoA + L-2-amino-3-oxobutanoate ⇌ acetyl-CoA(4-) + glycine in the intracellular. Acetyl-CoA:glycine C-acetyltransferase (EC 2.3.1.29, 2.3.1.37), encoded by YPZ3_0054.
- 2-oxoglutarate + O-phospho-L-serine ⇌ 3-phospho-hydroxypyruvate + L-glutamate in the intracellular. 3-Phosphoserine:2-oxoglutarate aminotransferase (EC 2.6.1.52), encoded by YPZ3_1269.
- H(+) + L-2,4-diazaniumylbutyrate ⇌ CO(2) + propane-1,3-diamine in the intracellular. L-2,4-diaminobutanoate carboxy-lyase (EC 4.1.1.86), encoded by YPZ3_1394.

Subsystem: Glycine, serine and threonine metabolism